AGORA 1.03 Citrobacter sp. 30_2, a genome-scale metabolic model of Citrobacter sp. 30_2: subsystems with one or two reactions

Aminobenzoate degradation
- 4-nitrophenyl phosphate(2-) + H2O -> H+ + phosphate + 4-Hydroxynitrobenzene, p-Nitrophenol in the cytosol. 4-Nitrophenyl phosphate phosphohydrolase, encoded by 469595.3.peg.1024.

Tropane, piperidine and pyridine alkaloid biosynthesis
- L-allysine -> H2O + H+ + 1-piperideine-6-carboxylate in the cytosol. 2-Aminoadipate 6-semialdehyde (EC 1.2.1.31, 1.4.1.18), no gene assigned.

beta-Alanine metabolism
- 4-Aminobutanal + H2O + NAD+ -> 4-Aminobutanoate + 2 H+ + NADH in the cytosol. Aminobutyraldehyde Dehydrogenase (EC 1.2.1.-, 1.2.1.19, 1.2.1.3), encoded by 469595.3.peg.2010 or 469595.3.peg.2261.
- L-aspartate(1-) + H+ -> beta-alanine + CO2 in the cytosol. Aspartate 1-Decarboxylase (EC 4.1.1.11, 4.1.1.15), encoded by 469595.3.peg.3449.

Miscellaneous
- methanol + NAD+ <-> formaldehyde + H+ + NADH in the cytosol. Alcohol Dehydrogenase (Methanol) (EC 1.1.1.244), no gene assigned.
- CO2 + H2O <-> H+ + Bicarbonate in the cytosol. Carboxylic Acid Dissociation, encoded by 469595.3.peg.2474 or 469595.3.peg.3059 or 469595.3.peg.3444.

Methane metabolism
- formaldehyde + H2O + NAD+ -> Formate + 2 H+ + NADH in the cytosol. aldehyde dehydrogenase (formaldehyde, NAD) (EC 1.2.1.46), no gene assigned.

Benzoate degradation
- 2-Carboxy-2,5-dihydro-5-oxofuran-2-acetate + H+ -> 5-Oxo-4,5-dihydrofuran-2-acetate + CO2 in the cytosol. 4-carboxymuconolactone decarboxylase (EC 4.1.1.44), encoded by 469595.3.peg.2337 or 469595.3.peg.3984.
- 2-Carboxy-2,5-dihydro-5-oxofuran-2-acetate <-> 3-Carboxy-cis,cis-muconate + H+ in the cytosol. 2-Carboxy-2,5-dihydro-5-oxofuran-2-acetate lyase (decyclizing), encoded by 469595.3.peg.1451.

Biosynthesis of siderophore group nonribosomal peptides
- H2O + Isochorismate -> 2,3-Dihydro-2,3-dihydroxybenzoate + pyruvate in the cytosol. isochorismatase (EC 3.3.2.1), encoded by 469595.3.peg.1251 or 469595.3.peg.2573 or 469595.3.peg.4091.
- 2,3-Dihydro-2,3-dihydroxybenzoate + NAD+ <-> 2,3-Dihydroxybenzoate + H+ + NADH in the cytosol. 2,3-dihydro-2,3-dihydroxybenzoate dehydrogenase (EC 1.3.1.28), encoded by 469595.3.peg.1252.

Cholesterol metabolism
- Dimethylallyl diphosphate + Isopentenyl diphosphate -> Geranyl diphosphate + Diphosphate in the cytosol. Dimethylallyltranstransferase (EC 2.5.1.1), no gene assigned.
- Geranyl diphosphate + Isopentenyl diphosphate -> Farnesyl diphosphate + Diphosphate in the cytosol. Geranyltranstransferase (EC 2.5.1.10), no gene assigned.

Nucleotide sugar metabolism
- dTTP + D-Glucose 1-phosphate + H+ -> dTDP-glucose(2-) + Diphosphate in the cytosol. Glucose-1-Phosphate Thymidylyltransferase (EC 2.7.7.24), encoded by 469595.3.peg.481.
- dTDP-glucose(2-) -> dTDP-4-dehydro-6-deoxy-alpha-D-glucose(2-) + H2O in the cytosol. DTDPglucose 4, 6-Dehydratase (EC 4.2.1.46), encoded by 469595.3.peg.482.

tRNA Charging
- L-Glutamyl-tRNA(Glu) + H+ + NADPH -> L-Glutamate 1-semialdehyde + NADP+ + tRNA (Glu) in the cytosol. glutamyl-tRNA reductase (EC 1.2.1.70), encoded by 469595.3.peg.169.
- ATP + L-glutamate(1-) + tRNA (Glu) -> AMP + L-Glutamyl-tRNA(Glu) + Diphosphate in the cytosol. Glutamyl-tRNA synthetase (EC 6.1.1, 6.1.1.17, 6.1.1.24), encoded by 469595.3.peg.790.

Squalene and cholesterol synthesis
- Isopentenyl diphosphate <-> Dimethylallyl diphosphate in the cytosol. Isopentenyl-Diphosphate D-Isomerase (EC 5.3.3.2), encoded by 469595.3.peg.2711.

Lipoate metabolism
- ATP + Lipoate <-> lipoyl-AMP(1-) + Diphosphate in the cytosol. RE1944 (EC 2.7.7.63, 6.3.1.20), encoded by 469595.3.peg.3294 and 469595.3.peg.3295.

Selenoamino acid metabolism
- ATP + H2O + Selenide -> AMP + phosphate + Selenophosphate in the cytosol. Selenophosphate Synthase (EC 2.7.9.3), encoded by 469595.3.peg.1894.

Naphthalene degradation
- Naphthyl-2-methyl-succinic acid + Succinyl-CoA <-> Naphthyl-2-methyl-succinyl-CoA + Succinate in the cytosol. Acetyl-CoA:acetoacetyl-CoA transferase, alpha subunit (EC 2.8.3.8), encoded by 469595.3.peg.1964.